AH_model (Danielmoraisg/Master-degree): Glyoxylate and dicarboxylate metabolism
Organism: an organism or community that the file does not name
5 reactions and 3 genes.

1. R03146 C3 (Formate+2Ferricytochromec=>CO2+2Ferrocytochromec), EC 1.2.2.1
   C00058_Formate + 2 C00125_Ferricytochrome c => C00011 + 2 C00126_Ferrocytochrome c  (mitochondrial)

2. R03128 C3 (Dihydroxyfumarate<=>2-Hydroxy-3-oxosuccinate)
   C00975_Dihydroxyfumarate <=> C03459_2-Hydroxy-3-oxosuccinate  (cytoplasmic)

3. R00477 C3 (3-Oxalomalate<=>Oxaloacetate+Glyoxylate), EC 4.1.3.13
   C01990_3-Oxalomalate <=> C00036_Oxaloacetate + C00048_Glyoxylate  (cytoplasmic)

4. R00009 C3 (2Hydrogenperoxide=>Oxygen+2H2O), EC 1.11.1.6
   2 C00027_Hydrogen peroxide => 2 C00001 + C00007_Oxygen  (cytoplasmic)
   Genes: CTT1_KLULA_KLLA0D14685g or CTA1_KLULA_KLLA0D11660g

5. R00479 C3 (Isocitrate=>Succinate+Glyoxylate), EC 4.1.3.1
   C00311_Isocitrate => C00048_Glyoxylate + C00042_Succinate  (cytoplasmic)
   Genes: ICL1_KLLA0C08107g

Genes: CTT1_KLULA_KLLA0D14685g, CTA1_KLULA_KLLA0D11660g, ICL1_KLLA0C08107g